One subsystem of AGORA2 Propionibacterium sp 5 U 42AFAA, a genome-scale metabolic model of Propionibacterium sp 5 U 42AFAA, version 2.01: 18 reactions and 5 genes.
Reactions are grouped by the subsystem they have in other AGORA2 strains.

reaction | equation | compartment | EC | gene rule | PMID
Hydrolysis of L-alanyl-L-aspartate | L-alanyl-L-aspartate + H2O ⇌ L-alanine + L-aspartate | cytoplasm | 3.4.11.23 | HMPREF1003_RS01400 or HMPREF1003_RS05575 or HMPREF1003_RS05420 or HMPREF1003_RS0111035 or HMPREF1003_RS10060 or HMPREF1003_RS0111035 or HMPREF1003_RS10060 | -
Hydrolysis of L-alanyl-L-glutamine | L-alanyl-L-glutamine + H2O ⇌ L-alanine + L-glutamine | cytoplasm | 3.4.11.23 | HMPREF1003_RS01400 or HMPREF1003_RS05575 or HMPREF1003_RS05420 or HMPREF1003_RS10060 or HMPREF1003_RS0111035 or HMPREF1003_RS0111035 or HMPREF1003_RS10060 | -
Hydrolysis of L-alanyl-L-glutamate | L-alanyl-L-glutamate + H2O ⇌ L-alanine + L-glutamate | cytoplasm | 3.4.11.23 | HMPREF1003_RS01400 or HMPREF1003_RS05575 or HMPREF1003_RS05420 or HMPREF1003_RS0111035 or HMPREF1003_RS10060 or HMPREF1003_RS10060 or HMPREF1003_RS0111035 | -
Hydrolysis of L-alanylglycine | L-alanylglycine + H2O ⇌ L-alanine + Glycine | cytoplasm | 3.4.11.23 | HMPREF1003_RS05575 or HMPREF1003_RS01400 or HMPREF1003_RS05420 or HMPREF1003_RS0111035 or HMPREF1003_RS10060 or HMPREF1003_RS10060 or HMPREF1003_RS0111035 | -
Hydrolysis of L-alanyl-L-histidine | L-alanyl-L-histidine + H2O ⇌ L-alanine + L-histidine | cytoplasm | 3.4.11.23 | HMPREF1003_RS01400 or HMPREF1003_RS05575 or HMPREF1003_RS05420 or HMPREF1003_RS10060 or HMPREF1003_RS0111035 or HMPREF1003_RS0111035 or HMPREF1003_RS10060 | -
Hydrolysis of L-alanyl-L-leucine | L-alanyl-L-leucine + H2O ⇌ L-alanine + L-leucine | cytoplasm | 3.4.11.23 | HMPREF1003_RS01400 or HMPREF1003_RS05575 or HMPREF1003_RS05420 or HMPREF1003_RS0111035 or HMPREF1003_RS10060 or HMPREF1003_RS0111035 or HMPREF1003_RS10060 | -
Hydrolysis of L-alanyl-L-threonine | L-alanyl-L-threonine + H2O ⇌ L-alanine + L-threonine | cytoplasm | 3.4.11.23 | HMPREF1003_RS05575 or HMPREF1003_RS01400 or HMPREF1003_RS05420 or HMPREF1003_RS0111035 or HMPREF1003_RS10060 or HMPREF1003_RS0111035 or HMPREF1003_RS10060 | -
Hydrolysis of L-methionyl-L-alanine | H2O + L-methionyl-L-alanine ⇌ L-alanine + L-methionine | cytoplasm | 3.4.11.23 | HMPREF1003_RS01400 or HMPREF1003_RS05575 or HMPREF1003_RS05420 or HMPREF1003_RS0111035 or HMPREF1003_RS10060 or HMPREF1003_RS0111035 or HMPREF1003_RS10060 | -
Hydrolysis of Glycyl-L-methionine | Glycyl-L-methionine + H2O ⇌ Glycine + L-methionine | cytoplasm | 3.4.11.23 | HMPREF1003_RS05575 or HMPREF1003_RS01400 or HMPREF1003_RS05420 or HMPREF1003_RS10060 or HMPREF1003_RS0111035 or HMPREF1003_RS10060 or HMPREF1003_RS0111035 | -
Hydrolysis of Glycyl-L-asparagine | Glycyl-L-asparagine + H2O ⇌ L-asparagine + Glycine | cytoplasm | 3.4.11.23 | HMPREF1003_RS05575 or HMPREF1003_RS01400 or HMPREF1003_RS05420 or HMPREF1003_RS0111035 or HMPREF1003_RS10060 or HMPREF1003_RS10060 or HMPREF1003_RS0111035 | -
Hydrolysis of Glycyl-L-aspartate | Glycyl-L-aspartate + H2O ⇌ L-aspartate + Glycine | cytoplasm | 3.4.11.23 | HMPREF1003_RS05575 or HMPREF1003_RS01400 or HMPREF1003_RS05420 or HMPREF1003_RS10060 or HMPREF1003_RS0111035 or HMPREF1003_RS10060 or HMPREF1003_RS0111035 | -
Hydrolysis of Glycyl-L-glutamine | Glycyl-L-glutamine + H2O ⇌ L-glutamine + Glycine | cytoplasm | 3.4.11.23 | HMPREF1003_RS01400 or HMPREF1003_RS05575 or HMPREF1003_RS05420 or HMPREF1003_RS0111035 or HMPREF1003_RS10060 or HMPREF1003_RS10060 or HMPREF1003_RS0111035 | -
Hydrolysis of Glycyl-L-glutamate | Glycyl-L-glutamate + H2O ⇌ L-glutamate + Glycine | cytoplasm | 3.4.11.23 | HMPREF1003_RS05575 or HMPREF1003_RS01400 or HMPREF1003_RS05420 or HMPREF1003_RS0111035 or HMPREF1003_RS10060 or HMPREF1003_RS10060 or HMPREF1003_RS0111035 | -
Hydrolysis of Glycylleucine | Glycylleucine + H2O ⇌ Glycine + L-leucine | cytoplasm | 3.4.11.2 | HMPREF1003_RS05575 or HMPREF1003_RS01400 or HMPREF1003_RS05420 or HMPREF1003_RS0111035 or HMPREF1003_RS10060 or HMPREF1003_RS0111035 or HMPREF1003_RS10060 | -
Hydrolysis of Glycylphenylalanine | Glycylphenylalanine + H2O ⇌ Glycine + L-phenylalanine | cytoplasm | 3.4.11.2 | HMPREF1003_RS01400 or HMPREF1003_RS05575 or HMPREF1003_RS05420 or HMPREF1003_RS0111035 or HMPREF1003_RS10060 or HMPREF1003_RS10060 or HMPREF1003_RS0111035 | -
Hydrolysis of Prolylglycine | Glycylproline + H2O ⇌ Glycine + L-proline | cytoplasm | 3.4.13.18 | HMPREF1003_RS01400 or HMPREF1003_RS05575 or HMPREF1003_RS05420 or HMPREF1003_RS0111035 or HMPREF1003_RS10060 or HMPREF1003_RS0111035 or HMPREF1003_RS10060 | -
Hydrolysis of Glycyl-L-tyrosine | Glycyl-L-tyrosine + H2O ⇌ Glycine + L-tyrosine | cytoplasm | 3.4.11.23 | HMPREF1003_RS05575 or HMPREF1003_RS01400 or HMPREF1003_RS05420 or HMPREF1003_RS0111035 or HMPREF1003_RS10060 or HMPREF1003_RS10060 or HMPREF1003_RS0111035 | -
Gly-Cys aminopeptidase | Gly-Cys + H2O → L-cysteine + Glycine | cytoplasm | - | HMPREF1003_RS05575 or HMPREF1003_RS01400 or HMPREF1003_RS05420 or HMPREF1003_RS10060 or HMPREF1003_RS0111035 or HMPREF1003_RS10060 or HMPREF1003_RS0111035 | -

Subsystem: Peptide metabolism